Fatty acid synthesis in an organism or community that the file does not name
Subsystem of SRR9222209.asm1 (Gibbons-Lab/2021_microbiome_course_data), a genome-scale metabolic model of an organism or community that the file does not name. It holds 4 reactions and 2 genes.
The model file names no subsystems; reactions are grouped by the subsystem or pathway that their identifiers have in BiGG, VMH, KEGG or MetaCyc, so a group may be only a fragment of its pathway.

reaction | equation | compartment | EC | gene rule | PMID
Fatty acid biosynthesis (n-C14:1) | Dodecanoyl-ACP (n-C12:0ACP) + 2 H+ + Malonyl-[acyl-carrier protein] + NADPH => Acyl carrier protein + CO2 + H2O + NADP+ + Cis-tetradec-7-enoyl-[acyl-carrier protein] (n-C14:1) | cytosol | - | k141_87_95 | -
B-ketoacyl synthetase (octadecanoate) | Acetyl-CoA + 23 H+ + 8 Malonyl CoA + 16 NADPH => 8 CO2 + 9 CoA + 7 H2O + 16 NADP+ + Octadecanoate (n-C18:0) | cytosol | 2.3.1.41 | k141_111_10 | -
B-ketoacyl synthetase (n-C18:1) | Acetyl-CoA + 22 H+ + 8 Malonyl CoA + 15 NADPH => 8 CO2 + 9 CoA + 7 H2O + 15 NADP+ + Octadecenoate (n-C18:1) | cytosol | - | k141_111_10 | -
B-ketoacyl synthetase (n-C16:1) | Acetyl-CoA + 19 H+ + 7 Malonyl CoA + 13 NADPH => 7 CO2 + 8 CoA + 6 H2O + Hexadecenoate (n-C16:1) + 13 NADP+ | cytosol | - | k141_111_10 | -